Riboflavin metabolism in Corynebacterium diphtheriae (strain BH8)
Subsystem of Path2Models BMID000000141587, a genome-scale metabolic model of Corynebacterium diphtheriae (strain BH8). It holds 12 reactions and 11 genes.
The model assigns no subsystems; reactions are grouped by the KEGG pathway of their KEGG reaction, so a group may be only a fragment of its pathway. Arrows are two-way because the pipeline did not curate directions.

reaction | equation | compartment | EC | gene rule | PMID
ATP:FMN adenylyltransferase | H(+) + ATP + flavin mononucleotide ⇌ diphosphate(3-) + FAD | intracellular | 2.7.7.2 | CDBH8_1464 or MetaCyc_GHAI_1502_MONOMER | -
GTP 7,8-8,9-dihydrolase (diphosphate-forming) | 3 H2O + GTP ⇌ 2 H(+) + diphosphate(3-) + formate + 2,5-diamino-4-hydroxy-6-(5-phosphonatoribosylamino)pyrimidine(3-) | intracellular | 3.5.4.25 | CDBH8_1294 or MetaCyc_GHAI_1327_MONOMER | -
2,5-Diamino-6-hydroxy-4-(5-phosphoribosylamino)-pyrimidine 2-aminohydrolase | H(+) + H2O + 2,5-diamino-4-hydroxy-6-(5-phosphonatoribosylamino)pyrimidine(3-) ⇌ NH4(+) + 5-amino-6-(5-phospho-D-ribosylamino)uracil | intracellular | 3.5.4.26 | CDBH8_1296 or MetaCyc_GHAI_1329_MONOMER | -
5-amino-6-(5-phosphoribitylamino)uracil:NADP+ 1'-oxidoreductase | H(+) + 5-amino-6-(5-phospho-D-ribosylamino)uracil + NADPH ⇌ 5-amino-6-(5-phospho-D-ribitylamino)uracil + NADP(+) | intracellular | 1.1.1.193 | CDBH8_1296 or MetaCyc_GHAI_1329_MONOMER | -
R07280 | 5-amino-6-(D-ribitylamino)uracil + phosphate ⇌ 5-amino-6-(5-phospho-D-ribitylamino)uracil + H2O | intracellular | 3.1.3.- | - | -
FMNH2:NADP+ oxidoreductase | 2 H(+) + flavin mononucleotide + NADPH ⇌ FMNH2 + NADP(+) | intracellular | 1.5.1.-, 1.5.1.29, 1.5.1.38, 1.5.1.39 | CDBH8_1431 | -
FMNH2:NAD+ oxidoreductase | 2 H(+) + NADH(2-) + flavin mononucleotide ⇌ FMNH2 + NAD(+) | intracellular | 1.5.1.-, 1.5.1.29, 1.5.1.39, 1.5.1.41, 1.5.1.42 | CDBH8_1431 | -
D-ribulose 5-phosphate formate-lyase (L-3,4-dihydroxybutan-2-one 4-phosphate-forming) | H(+) + 1-deoxy-L-glycero-tetrulose 4-phosphate + formate ⇌ D-ribulose 5-phosphate(2-) | intracellular | 4.1.99.12 | CDBH8_1294 or MetaCyc_GHAI_1327_MONOMER | -
ATP:riboflavin 5'-phosphotransferase | H(+) + flavin mononucleotide + ADP ⇌ riboflavin + ATP | intracellular | 2.7.1.26 | CDBH8_1464 or MetaCyc_GHAI_1502_MONOMER | -
6,7-Dimethyl-8-(1-D-ribityl)lumazine:6,7-dimethyl-8-(1-D-ribityl)lumazine 2,3-butanediyltransferase | H(+) + riboflavin + 5-amino-6-(D-ribitylamino)uracil ⇌ H(+) + 2 6,7-dimethyl-8-(1-D-ribityl)lumazine | intracellular | 2.5.1.9 | CDBH8_1295 or MetaCyc_GHAI_1328_MONOMER | -
5-amino-6-(D-ribitylamino)uracil butanedionetransferase | H(+) + 6,7-dimethyl-8-(1-D-ribityl)lumazine + 2 H2O + phosphate ⇌ H(+) + 1-deoxy-L-glycero-tetrulose 4-phosphate + 5-amino-6-(D-ribitylamino)uracil | intracellular | 2.5.1.78, 2.5.1.9 | CDBH8_1293 or MetaCyc_GHAI_1326_MONOMER | -
CTP:riboflavin 5'-phosphotransferase | H(+) + CDP + flavin mononucleotide ⇌ riboflavin + CTP(3-) | intracellular | 2.7.1.161 | CDBH8_1464 | -

Genes: CDBH8_1294, MetaCyc_GHAI_1327_MONOMER, CDBH8_1464, MetaCyc_GHAI_1502_MONOMER, CDBH8_1296, MetaCyc_GHAI_1329_MONOMER, CDBH8_1293, MetaCyc_GHAI_1326_MONOMER, CDBH8_1295, MetaCyc_GHAI_1328_MONOMER, CDBH8_1431